Transport in Achromobacter xylosoxidans
Subsystem of Achromobacter xylosoxidans GCA_001299265.1 (cristalzucsd/Achromobacter_xylosoxidans), a genome-scale metabolic model of Achromobacter xylosoxidans. It holds 40 reactions and 3 genes.
The model file names no subsystems; reactions are grouped by the subsystem or pathway that their identifiers have in BiGG, VMH, KEGG or MetaCyc, so a group may be only a fragment of its pathway.

reaction | equation | compartment | EC | gene rule | PMID
DSBAO1: DsbA protein reoxidation reaction (aerobic) | Periplasmic protein disulfide isomerase I (reduced) [periplasm] + Ubiquinone-8 [cytoplasm] → Ubiquinol-8 [cytoplasm] + Periplasmic protein disulfide isomerase I (oxidized) [periplasm] | several | - | G_CUI39258__46__1 and G_CUJ56924__46__1 | -
gg4abuttex: gg4abut transport via diffusion | Gamma-glutamyl-gamma aminobutyric acid [extracellular] ⇌ Gamma-glutamyl-gamma aminobutyric acid [periplasm] | several | - | - | -
gg4abuttpp: gg4abut transport via diffusion | Gamma-glutamyl-gamma aminobutyric acid [periplasm] ⇌ Gamma-glutamyl-gamma aminobutyric acid [cytoplasm] | several | - | - | -
acglutex: acglu transport via diffusion | N-Acetyl-L-glutamate [extracellular] ⇌ N-Acetyl-L-glutamate [periplasm] | several | - | - | -
acglutpp: acglu transport via diffusion | N-Acetyl-L-glutamate [periplasm] ⇌ N-Acetyl-L-glutamate [cytoplasm] | several | - | - | -
AMO: Ammonia monooxygenase | 2 H+ [cytoplasm] + Ammonium [periplasm] + Ubiquinol-8 [cytoplasm] + O2 [periplasm] → H2O [periplasm] + 3 H+ [periplasm] + Ubiquinone-8 [cytoplasm] + Hydroxylamine [periplasm] | several | - | G_CUJ51221__46__1 | -
HAMtpp: Hydroxylamine transport via diffusion | Hydroxylamine [periplasm] → Hydroxylamine [cytoplasm] | several | - | - | -
glu__Dtex: glu__D transport via diffusion | D-Glutamate [extracellular] ⇌ D-Glutamate [periplasm] | several | - | - | -
glu__Dtpp: glu__D transport via diffusion | D-Glutamate [periplasm] ⇌ D-Glutamate [cytoplasm] | several | - | - | -
HAMtex: Hydroxylamine transport via diffusion | Hydroxylamine [extracellular] → Hydroxylamine [periplasm] | several | - | - | -
DIPEPabc13tex: Dipeptide transport via ABC system gly asp | ATP [cytoplasm] + H2O [cytoplasm] + Gly asp L [extracellular] → H+ [cytoplasm] + ADP [cytoplasm] + Phosphate [cytoplasm] + Gly asp L [periplasm] | several | - | - | -
DIPEPtpp: Dipeptide transport via diffusion | Gly asp L [periplasm] → Gly asp L [cytoplasm] | several | - | - | -
DIPEPabc10tex: Dipeptide transport via ABC system gly glu | ATP [cytoplasm] + H2O [cytoplasm] + Gly glu L [extracellular] → H+ [cytoplasm] + ADP [cytoplasm] + Phosphate [cytoplasm] + Gly glu L [periplasm] | several | - | - | -
gly_glu__Ltpp: Dipeptide transport via diffusion | Gly glu L [periplasm] → Gly glu L [cytoplasm] | several | - | - | -
DIPEPabc4tex: Dipeptide transport via ABC system ala gly | ATP [cytoplasm] + H2O [cytoplasm] + L alanylglycine [extracellular] → H+ [cytoplasm] + ADP [cytoplasm] + Phosphate [cytoplasm] + L alanylglycine [periplasm] | several | - | - | -
L_alaglytpp: L_alagly transport via diffusion | L alanylglycine [periplasm] → L alanylglycine [cytoplasm] | several | - | - | -
DIPEPabc14tex: Dipeptide transport via ABC system gly pro L | ATP [cytoplasm] + H2O [cytoplasm] + Gly pro L [extracellular] → H+ [cytoplasm] + ADP [cytoplasm] + Phosphate [cytoplasm] + Gly pro L [periplasm] | several | - | - | -
gly_pro__Ltpp: gly_pro__L transport via diffusion | Gly pro L [periplasm] → Gly pro L [cytoplasm] | several | - | - | -
DIPEPabc1tex: Dipeptide transport via ABC system ala asp | ATP [cytoplasm] + H2O [cytoplasm] + Ala L asp L [extracellular] → H+ [cytoplasm] + ADP [cytoplasm] + Phosphate [cytoplasm] + Ala L asp L [periplasm] | several | - | - | -
ala_L_asp__Ltpp: ala_L_asp__L transport via diffusion | Ala L asp L [periplasm] → Ala L asp L [cytoplasm] | several | - | - | -
DIPEPabc2tex: Dipeptide transport via ABC system ala gln | ATP [cytoplasm] + H2O [cytoplasm] + Ala Gln [extracellular] → H+ [cytoplasm] + ADP [cytoplasm] + Phosphate [cytoplasm] + Ala Gln [periplasm] | several | - | - | -
ala_L_gln__Ltpp: ala_L_gln__L transport via diffusion | Ala Gln [periplasm] → Ala Gln [cytoplasm] | several | - | - | -
DIPEPabc3tex: Dipeptide transport via ABC system ala glu | ATP [cytoplasm] + H2O [cytoplasm] + Ala L glu L [extracellular] → H+ [cytoplasm] + ADP [cytoplasm] + Phosphate [cytoplasm] + Ala L glu L [periplasm] | several | - | - | -
ala_L_glu__Ltpp: ala_L_glu__L transport via diffusion | Ala L glu L [periplasm] → Ala L glu L [cytoplasm] | several | - | - | -
DIPEPabc5tex: Dipeptide transport via ABC system ala his | ATP [cytoplasm] + H2O [cytoplasm] + Ala His [extracellular] → H+ [cytoplasm] + ADP [cytoplasm] + Phosphate [cytoplasm] + Ala His [periplasm] | several | - | - | -
ala_L_his__Ltpp: ala_L_his__L transport via diffusion | Ala His [periplasm] → Ala His [cytoplasm] | several | - | - | -
DIPEPabc6tex: Dipeptide transport via ABC system ala leu | ATP [cytoplasm] + H2O [cytoplasm] + Ala Leu [extracellular] → H+ [cytoplasm] + ADP [cytoplasm] + Phosphate [cytoplasm] + Ala Leu [periplasm] | several | - | - | -
ala_L_leu__Ltpp: ala_L_leu__L transport via diffusion | Ala Leu [periplasm] → Ala Leu [cytoplasm] | several | - | - | -
DIPEPabc7tex: Dipeptide transport via ABC system ala thr | ATP [cytoplasm] + H2O [cytoplasm] + Ala L Thr L [extracellular] → H+ [cytoplasm] + ADP [cytoplasm] + Phosphate [cytoplasm] + Ala L Thr L [periplasm] | several | - | - | -
ala_L_Thr__Ltpp: ala_L_Thr__L transport via diffusion | Ala L Thr L [periplasm] → Ala L Thr L [cytoplasm] | several | - | - | -
DIPEPabc8tex: Dipeptide transport via ABC system gly asn | ATP [cytoplasm] + H2O [cytoplasm] + Gly asn L [extracellular] → H+ [cytoplasm] + ADP [cytoplasm] + Phosphate [cytoplasm] + Gly asn L [periplasm] | several | - | - | -
gly_asn__Ltpp: gly_asn__L transport via diffusion | Gly asn L [periplasm] → Gly asn L [cytoplasm] | several | - | - | -
DIPEPabc9tex: Dipeptide transport via ABC system gly gln | ATP [cytoplasm] + H2O [cytoplasm] + Gly Gln [extracellular] → H+ [cytoplasm] + ADP [cytoplasm] + Phosphate [cytoplasm] + Gly Gln [periplasm] | several | - | - | -
gly_gln__Ltpp: gly_gln__L transport via diffusion | Gly Gln [periplasm] → Gly Gln [cytoplasm] | several | - | - | -
DIPEPabc11tex: Dipeptide transport via ABC system gly met | ATP [cytoplasm] + H2O [cytoplasm] + Gly Met [extracellular] → H+ [cytoplasm] + ADP [cytoplasm] + Phosphate [cytoplasm] + Gly Met [periplasm] | several | - | - | -
gly_met__Ltpp: gly_met__L transport via diffusion | Gly Met [periplasm] → Gly Met [cytoplasm] | several | - | - | -
DIPEPabc12tex: Dipeptide transport via ABC system met ala | ATP [cytoplasm] + H2O [cytoplasm] + Met L ala L [extracellular] → H+ [cytoplasm] + ADP [cytoplasm] + Phosphate [cytoplasm] + Met L ala L [periplasm] | several | - | - | -
met_L_ala__Ltpp: met_L_ala__L transport via diffusion | Met L ala L [periplasm] → Met L ala L [cytoplasm] | several | - | - | -
bc1com: Cytochrome bc1 complex III | 2 H+ [cytoplasm] + Ubiquinol-8 [cytoplasm] + 2 oxidized cytochrome c [periplasm] → 4 H+ [periplasm] + Ubiquinone-8 [cytoplasm] + 2 reduced cytochrome c [periplasm] | several | - | - | -
CytCOX: Cytochrome c oxidase terminal oxidase | 4 H+ [cytoplasm] + 0.5 O2 [cytoplasm] + 2 reduced cytochrome c [periplasm] → 2 H+ [periplasm] + H2O [cytoplasm] + 2 oxidized cytochrome c [periplasm] | several | - | - | -